Exchange and demand reactions in Eubacterium sp. 14-2
Subsystem of 1235790.0 (lanl/friendlyNets), a genome-scale metabolic model of Eubacterium sp. 14-2. It holds 72 reactions.

Boundary reactions, extracellular space, both ways: Galactose; Pb; H+; ARSENOBETAINE; Salicin; Cd2+; Cbl; GLUM; D-Fructose; Ca2+; Cu2+; L-Leucine; D-Mannitol; chromate; NH3; Ni2+; Maltose; K+; Glycerol; Phosphate; Zn2+; Choline; Sucrose; Melibiose; Dulcose; Spermidine; Xylose; N-Acetyl-D-glucosamine; Gly-Cys; Ursin; Putrescine; Riboflavin; Amylotriose; Sorbitol; Vitamin B12r; D-Mannose; Fe2+; Sulfate; Na+; Co2+; BET; Hg2+; D-Glucose; TRHL; Maltohexaose; L-Isoleucine; BIOT; Vitamin B12; L-Valine; Calomide; H2O; Mg; fe3; O2; CO2.

Boundary reactions, cytosol, leaves the system: Biomass; glycogen(n-1); S-Adenosyl-4-methylthio-2-oxobutanoate.

Boundary reactions, extracellular space, enters the system: L-Lysine; Thiamin; Mn2+; Deoxyadenosine; Folate; GSH; TTP; CoA; 8-Amino-7-oxononanoate; Heme; Cl-; S-Adenosyl-L-methionine; 1,2-Diacyl-sn-glycerol dioctadecanoyl.

Boundary reactions, extracellular space, leaves the system: 7-8-Diaminononanoate.